A KEGG organism pathway
Organism: Pseudomonas protegens CHA0 (Prokaryotes > Bacteria > other Gammaproteobacteria > Pseudomonas)
Projected from a reference pathway through KEGG orthologs, so not all of it need apply to this organism.

[Reactions]
* Palmitoyl-CoA => Hexadecanoic acid. Palmitoyl-CoA + H2O <=> CoA + Hexadecanoic acid (R01274, EC 3.1.2.20, 3.1.2.-). Catalysed by acyl-CoA thioesterase II: tesB (PFLCHA0_c53730); acyl-CoA thioesterase: PFLCHA0_c60820.
* Stearoyl-CoA => Oleoyl-CoA. Stearoyl-CoA + 2 Ferrocytochrome b5 + Oxygen + 2 H+ <=> Oleoyl-CoA + 2 Ferricytochrome b5 + 2 H2O (R02222, EC 1.14.19.1). Catalysed by stearoyl-CoA desaturase (Delta-9 desaturase): PFLCHA0_c01910, PFLCHA0_c02670, PFLCHA0_c02680.
* Palmitoyl-CoA => Palmitoleoyl-CoA. Palmitoyl-CoA + 2 Ferrocytochrome b5 + Oxygen + 2 H+ <=> Palmitoleoyl-CoA + 2 Ferricytochrome b5 + 2 H2O (R12173, EC 1.14.19.1). Catalysed by stearoyl-CoA desaturase (Delta-9 desaturase): PFLCHA0_c01910, PFLCHA0_c02670, PFLCHA0_c02680.

This pathway is Biosynthesis of unsaturated fatty acids - Pseudomonas protegens CHA0.
KEGG pathway pprc01040
Class: Metabolism > Lipid metabolism
